One subsystem of filtered-Reactions.tbl (DriesClose/Validation-PaRMMoSaHN), a genome-scale metabolic model of an organism or community that the file does not name: 3 reactions and 1 gene.

1. (R)-4'-Phosphopantothenate:L-cysteine ligase, EC 6.3.2.5
   CTP + L-Cysteine + 4-phosphopantothenate → 2 H+ + PPi + CMP + (R)-4'-Phosphopantothenoyl-L-cysteine  (cytosol)
   Genes: KMAKEL_00765

2. N-[(R)-4'-Phosphopantothenoyl]-L-cysteine carboxy-lyase, EC 4.1.1.36
   H+ + (R)-4'-Phosphopantothenoyl-L-cysteine → CO2 + Phosphopantetheine  (cytosol)
   Genes: KMAKEL_00765

3. (R)-4'-Phosphopantothenate:L-cysteine ligase, EC 6.3.2.5
   ATP + L-Cysteine + 4-phosphopantothenate → 2 H+ + AMP + PPi + (R)-4'-Phosphopantothenoyl-L-cysteine  (cytosol)
   Genes: KMAKEL_00765

Subsystem: coenzyme A biosynthesis III (archaea)